A KEGG organism pathway
Organism: Providencia stuartii BE2467 (Prokaryotes > Bacteria > Enterobacteria > Providencia)
Projected from a reference pathway through KEGG orthologs, so not all of it need apply to this organism.
Only part of this genome's gene assignments is listed here.

Genes
  rrf (BGK56_08555): 5S ribosomal RNA [K01985]
  rrf (BGK56_14200): 5S ribosomal RNA [K01985]
  BGK56_15055: 50S ribosomal protein L21 [K02888]
  BGK56_14290: 50S ribosomal protein L22 [K02890]
  BGK56_05025: 50S ribosomal protein L32 [K02911]
  BGK56_11655: 50S ribosomal protein L7/L12 [K02935]
  rpsN (BGK56_14330): small subunit ribosomal protein S14 [K02954]
  BGK56_14285: 30S ribosomal protein S19 [K02965]

The pathway described above: Ribosome - Providencia stuartii BE2467
KEGG pathway psta03010
Class: Genetic Information Processing > Translation
